EMBL GEMs Eubacterium plexicaudatum ASF492: Transport, Outer Membrane
Organism: Eubacterium plexicaudatum ASF492
10 reactions and 2 genes.
The model file names no subsystems; reactions are grouped by the subsystem or pathway that their identifiers have in BiGG, VMH, KEGG or MetaCyc, so a group may be only a fragment of its pathway.

reaction | equation | compartment | EC | gene rule | PMID
3MBtex: 3-methylbutanoic acid transport via diffusion (extracellular to periplasm) | 3-Methylbutanoic acid [extracellular space] <=> 3-Methylbutanoic acid [periplasm] | several | - | WP_004052485.1 | -
ADNtex: Adenosine transport via diffusion (extracellular to periplasm) | Adenosine [extracellular space] <=> Adenosine [periplasm] | several | - | - | -
CATECHOLtex: Catechol transport via diffusion  extracellular to periplasm | Catechol [extracellular space] <=> Catechol [periplasm] | several | - | - | -
GUAtex: Guanine transport via diffusion (extracellular to periplasm) | Guanine [extracellular space] <=> Guanine [periplasm] | several | - | WP_004052485.1 | -
HPAtex: 4-hydroxyphenylacetate transport via diffusion (extracellular to periplasm) | 4-Hydroxyphenylacetate [extracellular space] <=> 4-Hydroxyphenylacetate [periplasm] | several | - | WP_004061211.1 | -
MALTtexi: MaltoseMaltotriose transport via diffusion (extracellular to periplasm) irreversible | Maltose [extracellular space] => Maltose [periplasm] | several | - | - | -
OXFOtex: Oxalate:Formate antiporter (extracellular to periplasm) | Oxalate [extracellular space] <=> Oxalate [periplasm] | several | - | WP_004052485.1 | -
PHEMEtiex: Protoheme transport irreversible out via diffusion (periplasm to extracellular) | Protoheme [periplasm] => Protoheme [extracellular space] | several | - | - | -
SALCHS4FEtonex: Salmochelin S4 Fe III transport via ton system extracellular | H+ [periplasm] + Salmochelin-S4-Fe-III [extracellular space] => H+ [cytosol] + Salmochelin-S4-Fe-III [periplasm] | several | - | - | -
TOLtex: Toluene  outer membrane porin transport | Toluene [extracellular space] <=> Toluene [periplasm] | several | - | WP_004052485.1 | -